mitoMAP (conservative Mouse-GEM GPR patch) (james-os/Metabolic-pipeline), a genome-scale metabolic model of Mus musculus: subsystems with one or two reactions

Objective Function - ATP
- ATP + H2O => ADP + Biomass + H + Orthophosphate in the cytosol. OF ATP mitoMap Maximum ATP production (ATP hydrolysis), no gene assigned.

Objective Function - Heme
- Heme => Biomass in the mitochondrion. OF HEME mitoMap Maximum Heme production, no gene assigned.

Objective Function - Lipid synthesis
- 0.18 Cardiolipin + 0.4 Phosphatidylcholine + 0.34 Phosphatidylethanolamine + 0.3 Phosphatidylserine => Biomass in the mitochondrion. OF LIPID mitoMap Maximum lipid synthesis (Mito Inner Membrane), no gene assigned.

Objective Function - Protein Synthesis
- 0.76 L-Alanine + 0.54 L-Arginine + 0.42 L-Asparagine + 0.53 L-Aspartate + 0.07 L-Cysteine + 0.49 L-Glutamine + 0.58 L-Glutamate + 0.81 Glycine + 0.19 L-Histidine + 0.43 L-Isoleucine + 0.82 L-Leucine + 0.89 L-Lysine + 0.23 L-Methionine + 0.39 L-Phenylalanine + 0.62 L-Proline + 0.59 L-Serine + 0.47 L-Threonine + 0.02 L-Tryptophan + 0.24 L-Tyrosine + 0.53 L-Valine => Biomass in the mitochondrion. OF PROTEIN mitoMap Maxmium production of amino acids for protein synthesis, no gene assigned.

Electron transport chain CI
- 3.996 Proton Motive Force [mitochondrion] + H [mitochondrion] + NADH [mitochondrion] + 0.002 Oxygen [mitochondrion] + 0.999 Ubiquinone [mitochondrion] <=> 3.996 Proton Motive Force [cytosol] + NAD [mitochondrion] + 0.002 O2.- [mitochondrion] + 0.999 Ubiquinol [mitochondrion]. CI mitoMap NADH dehydrogenase, encoded by (Ndufs7 and Ndufs8 and Ndufv2 and Ndufs3 and Ndufs2 and Ndufv1 and Ndufs1 and mt-Nd1 and mt-Nd2 and mt-Nd3 and mt-Nd4 and mt-Nd4l and mt-Nd5 and mt-Nd6 and Ndufs6 and Ndufa12 and Ndufs4 and Ndufa9 and Ndufab1 and Ndufa2 and Ndufb3 and Ndufa5 and Ndufa6 and Ndufa11 and (Ndufb11 or Ndufb11b) and Ndufs5 and (Ndufb4 or Ndufb4b) and Ndufa13 and Ndufb7 and Ndufa8 and Ndufb9 and Ndufb10 and Ndufb8 and Ndufc2 and Ndufb2 and Ndufa7 and Ndufa3 and Ndufb5 and Ndufb1 and Ndufc1 and Ndufa10 and (Coxfa4 or Coxfa4l2) and Ndufv3 and Ndufb6 and Ndufa1) or (ENSG00000115286 and ENSG00000110717 and ENSG00000178127 and ENSG00000213619 and ENSG00000158864 and ENSG00000167792 and ENSG00000023228 and ENSG00000198888 and ENSG00000198763 and ENSG00000198840 and ENSG00000198886 and ENSG00000212907 and ENSG00000198786 and ENSG00000198695 and ENSG00000145494 and ENSG00000184752 and ENSG00000164258 and ENSG00000139180 and ENSG00000004779 and ENSG00000131495 and ENSG00000119013 and ENSG00000128609 and ENSG00000184983 and ENSG00000174886 and ENSG00000147123 and ENSG00000168653 and ENSG00000065518 and ENSG00000186010 and ENSG00000099795 and ENSG00000119421 and ENSG00000147684 and ENSG00000140990 and ENSG00000166136 and ENSG00000151366 and ENSG00000090266 and ENSG00000267855 and ENSG00000170906 and ENSG00000136521 and ENSG00000183648 and ENSG00000109390 and ENSG00000130414 and (ENSG00000189043 or ENSG00000185633) and ENSG00000160194 and ENSG00000165264).

Electron transport chain CII
- Ubiquinone + Succinate <=> Fumarate + Ubiquinol in the mitochondrion. CII mitoMap succinate dehydrogenase, encoded by (Sdha and Sdhb and Sdhc and Sdhd) or (ENSG00000073578 and ENSG00000117118 and ENSG00000143252).

Electron transport chain CIII
- 2 Proton Motive Force [mitochondrion] + 2 Ferricytochrome c [mitochondrion] + Ubiquinol [mitochondrion] <=> 4 Proton Motive Force [cytosol] + 2 Ferrocytochrome c [mitochondrion] + Ubiquinone [mitochondrion]. CIII mitoMap cytochrome c reductase, encoded by (mt-Cytb and Cyc1 and Cycs and Uqcrfs1 and Uqcrb and Uqcrh and Uqcrc2 and Uqcrc1 and Uqcr11 and Uqcr10 and Ttc19 and Uqcrq) or (ENSG00000198727 and ENSG00000179091 and ENSG00000172115 and ENSG00000169021 and ENSG00000156467 and ENSG00000173660 and ENSG00000140740 and ENSG00000010256 and ENSG00000127540 and ENSG00000184076 and ENSG00000011295).

Electron transport chain CIV
- 8 Proton Motive Force [mitochondrion] + 4 Ferrocytochrome c [mitochondrion] + Oxygen [mitochondrion] => 4 Proton Motive Force [cytosol] + 4 Ferricytochrome c [mitochondrion] + 2 H2O [mitochondrion]. CIV mitoMap cytochrome c oxidase, encoded by (mt-Co1 and mt-Co2 and mt-Co3 and (Cox4i1 or Cox4i2) and Cox5a and Cox5b and (Cox6a1 or Cox6a2) and (Cox6b1 or Cox6b2) and Cox6c and (Cox7a1 or Cox7a2 or Cox7a2l) and (Cox7b or Cox7b2) and Cox7c and (Cox8a or Cox8c) and Coxfa4) or (ENSG00000198804 and ENSG00000198712 and ENSG00000198938 and (ENSG00000131143 or ENSG00000131055) and ENSG00000178741 and ENSG00000135940 and (ENSG00000111775 or ENSG00000156885) and (ENSG00000126267 or ENSG00000160471) and ENSG00000164919 and (ENSG00000161281 or ENSG00000112695 or ENSG00000115944) and ENSG00000131174 and ENSG00000127184 and (ENSG00000176340 or ENSG00000187581)).

Electron transport chain CV
- 2.7 Proton Motive Force [cytosol] + ADP [mitochondrion] + H [mitochondrion] + Orthophosphate [mitochondrion] <=> 2.7 Proton Motive Force [mitochondrion] + ATP [mitochondrion] + H2O [mitochondrion]. CV mitoMap ATP synthase, encoded by (Atp5f1a and Atp5f1b and Atp5f1c and Atp5f1d and Atp5f1e and Atp5pb and Atp5pd and Atp5me and Atp5pf and Atp5mf and Atp5mg and Atp5po and mt-Atp6 and mt-Atp8 and (Atp5mc1 or Atp5mc2 or Atp5mc3) and Atp5mj and Atp5mk) or (ENSG00000152234 and ENSG00000110955 and ENSG00000165629 and ENSG00000099624 and ENSG00000124172 and ENSG00000116459 and ENSG00000167863 and ENSG00000169020 and ENSG00000154723 and ENSG00000241468 and ENSG00000167283 and ENSG00000249222 and ENSG00000241837 and ENSG00000198899 and ENSG00000228253 and (ENSG00000159199 or ENSG00000135390 or ENSG00000154518)).

Reductive carboxylation
- Citrate <=> Isocitrate in the cytosol. ACONT Citrate -> Isocitrate (EC 4.2.1.3), encoded by Aco1 or ENSG00000122729.
- Isocitrate + NADP <=> 2-Oxoglutarate + CO2 + NADPH in the cytosol. ICDHy Isocitrate + NADP(+) -> 2-oxoglutarate + CO(2) + NADPH, encoded by Idh1 or ENSG00000138413.

Reductive carboxylation / Acetyl-CoA production for biosynthesis
- ATP + Citrate + CoA => Acetyl-CoA + ADP + Oxaloacetate + Orthophosphate in the cytosol. ACITL ATP + Citrate + CoA --> ADP + Orthophosphate + Acetyl-CoA + Oxaloacetate (EC 2.3.3.8, 4.1.3.6), encoded by Acly or ENSG00000131473.

Glycerol phosphate shuttle
- sn-Glycerol 3-phosphate + NAD <=> Glycerone phosphate + H + NADH in the cytosol. G3PD1 sn-Glycerol 3-phosphate + NAD+ --> Glycerone phosphate + NADH + H+ (EC 1.1.1.8, 1.1.1.94), encoded by Gpd1 or Gpd1l or ENSG00000167588 or ENSG00000152642.
- sn-Glycerol 3-phosphate [cytosol] + Ubiquinone [mitochondrion] => Glycerone phosphate [cytosol] + Ubiquinol [mitochondrion]. r0205 sn-Glycerol 3-phosphate + Ubiquinone --> Glycerone phosphate + Ubiquinol, encoded by Gpd2 or ENSG00000115159.

FA and ketone body metabolism / Ketogenesis
- 2 Acetyl-CoA <=> Acetoacetyl-CoA + CoA in the mitochondrion. ACACT1rm 2 Acetyl-CoA --> CoA + Acetoacetyl-CoA, encoded by Acat1 or ENSG00000075239.

Butanoate metabolism
- ATP + Butanoic acid + CoA => AMP + Butanoyl-CoA + Diphosphate in the mitochondrion. FACOAL40im ATP + Butanoic acid + CoA --> AMP + Diphosphate + Butanoyl-CoA (EC 6.2.1.2), encoded by Acsm3 or ENSG00000005187 or ENSG00000173124.

Ketone bodies - degradation
- (R)-3-Hydroxybutanoate + NAD <=> Acetoacetate + H + NADH in the mitochondrion. BDHm (R)-3-Hydroxybutanoate + NAD+ --> Acetoacetate + NADH + H+ (EC 1.1.1.30), encoded by Bdh1 or ENSG00000161267.
- Acetoacetate + Succinyl-CoA <=> Acetoacetyl-CoA + Succinate in the mitochondrion. OCOAT1m Succinyl-CoA + Acetoacetate --> Succinate + Acetoacetyl-CoA (EC 2.8.3.5), encoded by (Oxct1 or ENSG00000083720) or Oxct2a.

Ketogenesis
- Acetoacetyl-CoA + Acetyl-CoA + H2O => CoA + H + (S)-3-Hydroxy-3-methylglutaryl-CoA in the mitochondrion. HMGCOASim Acetyl-CoA + H2O + Acetoacetyl-CoA --> S)-3-Hydroxy-3-methylglutaryl-CoA + CoA, encoded by Hmgcs2 or ENSG00000134240. Closed in the default model.

Ketogenesis / Leucine degradation
- (S)-3-Hydroxy-3-methylglutaryl-CoA => Acetoacetate + Acetyl-CoA in the mitochondrion. HMGLm (S)-3-Hydroxy-3-methylglutaryl-CoA --> Acetyl-CoA + Acetoacetate (EC 4.1.3.4), encoded by Hmgcl or ENSG00000117305.

Propanoate synthesis
- H + (S)-Methylmalonyl-CoA => CO2 + Propanoyl-CoA in the mitochondrion. MMCDm (S)-Methylmalonyl-CoA --> Propanoyl-CoA + CO2 (EC 4.1.1.41, 4.1.1.9), encoded by Echdc1 or ENSG00000093144.
- H2O + Propanoyl-CoA <=> CoA + H + Propanoate in the mitochondrion. RE2649M H20 + Propanoyl-CoA  -> Propanoate + CoA + H+, encoded by (((Acot2 or ENSG00000119673) or Acot10) or Acot7) or Acot9.

Threonine degradation
- L-Threonine => 2-Oxobutanoate + Ammonia in the cytosol. THRD L L-Threonine --> 2-Oxobutanoate + Ammonia (EC 4.3.1.19), encoded by Sds or Sdsl or ENSG00000135094 or ENSG00000139410.
- 2-Oxobutanoate [cytosol] + 0.18 Proton Motive Force [cytosol] + H [cytosol] => 2-Oxobutanoate [mitochondrion] + 0.18 Proton Motive Force [mitochondrion] + H [mitochondrion]. r1155 2-oxobutanoate transport into mitochondrion, encoded by unknown gene.

Threonine and Methionine degradation
- 2-Oxobutanoate + CoA + NAD => CO2 + NADH + Propanoyl-CoA in the mitochondrion. r1154 2-Oxobutanoate + CoA + NAD+ --> Propanoyl-CoA + NADH + CO2, encoded by (Bckdha and Bckdhb and Dbt and Dld) or (ENSG00000175198 and ENSG00000114054).
- 2-Hydroxybutanoic acid + NAD <=> 2-Oxobutanoate + H + NADH in the cytosol. 2HBO 2-Hydroxybutanoic acid + NAD+ --> 2-Oxobutanoate + NADH + H+ (EC 1.1.1.27), encoded by (Ldhb or Ldha or ENSG00000111716 or LDHA) or Ldhal6b.

Methionine and Serine degradation
- Homocysteine + L-Serine <=> L-Cystathionine + H2O in the cytosol. CYSTS L-Serine + L-Homocysteine --> L-Cystathionine + H2O (EC 4.2.1.22), encoded by Cbs or ENSG00000160200.
- L-Cystathionine + H2O => 2-Oxobutanoate + L-Cysteine + Ammonia in the cytosol. CYSTGL L-Cystathionine + H2O --> L-Cysteine + Ammonia + 2-Oxobutanoate (EC 4.4.1.1), encoded by Cth or ENSG00000116761.

Cysteine degradation III
- L-Cysteine + H2O => Hydrogen sulfide + H + Ammonia + Pyruvate in the cytosol. r0193 L-Cysteine + H2O --> Hydrogen sulfide + Pyruvate + Ammonia, encoded by Cth or ENSG00000116761.

Tryptophan / Lysine Metabolism
- 2-Oxoadipate + CoA + NAD => CO2 + Glutaryl-CoA + NADH in the mitochondrion. 2OXOADOXm 2-Oxoadipate + CoA + NAD+ --> Glutaryl-CoA + CO2 + NADH + H+ (EC 1.2.1.52, 1.2.4.2, 1.8.1.4), encoded by (Dhtkd1 and Dlst and Dld and Ogdh) or (ENSG00000105953 and ENSG00000119689 and ENSG00000091140).
- Glutaryl-CoA + H + Ubiquinone => Crotonoyl-CoA + CO2 + Ubiquinol in the mitochondrion. r0541 Glutaryl-CoA + Q --> QH2 + Crotonoyl-CoA + CO2, encoded by Gcdh or ENSG00000105607.

Proline degradation
- L-Proline + Ubiquinone => (S)-1-Pyrroline-5-carboxylate + H + Ubiquinol in the mitochondrion. PROD2mB mitoMap Proline + Q --> (S)-1-Pyrroline-5-carboxylate + QH2, encoded by (Prodh or ENSG00000100033) or Prodh2.

Proline degradation/synthesis
- L-Glutamate 5-semialdehyde <=> (S)-1-Pyrroline-5-carboxylate + H2O + H in the mitochondrion. G5SADrm L-Glutamate 5-semialdehyde --> (S)-1-Pyrroline-5-carboxylate + H2O, encoded by Non-Enzymatic.

Proline / ornithine degradation
- L-Glutamate 5-semialdehyde + H2O + NAD => L-Glutamate + 2 H + NADH in the mitochondrion. r0074 L-Glutamate 5-semialdehyde + NAD+ + H2O --> L-Glutamate + NADH + H+ (EC 1.2.1.88, 1.5.1.12), encoded by Aldh4a1 or ENSG00000159423.

Ornithine degradation
- 2-Oxoglutarate + L-Ornithine <=> L-Glutamate 5-semialdehyde + L-Glutamate in the mitochondrion. ORNTArm L-Ornithine + 2-Oxoglutarate --> L-Glutamate 5-semialdehyde + L-Glutamate (EC 2.6.1.13), encoded by Oat or ENSG00000065154.

GABA shunt - transport
- 4-Aminobutanoate [cytosol] <=> 4-Aminobutanoate [mitochondrion]. 4ABUTtm 4-aminobutanoate (GABA) mitochondrial transport, encoded by unknown gene.

Glutamate degradation/synthesis
- L-Glutamate + H2O + NAD => 2-Oxoglutarate + H + NADH + Ammonia in the mitochondrion. GLUDxm L-Glutamate + NAD+ + H2O --> 2-Oxoglutarate + NH3 + NADH + H+, encoded by Glud1 or ENSG00000148672 or ENSG00000182890.
- L-Glutamate + H2O + NADP => 2-Oxoglutarate + H + NADPH + Ammonia in the mitochondrion. GLUDym L-Glutamate + NADP+ + H2O --> 2-Oxoglutarate + NH3 + NADPH + H+ (EC 1.4.1.13, 1.4.1.3, 1.4.1.4), encoded by Glud1 or ENSG00000148672 or ENSG00000182890.

Glutamate degradation/synthesis - cytosolic
- L-Glutamate + H2O + NAD => 2-Oxoglutarate + H + NADH + Ammonia in the cytosol. GLUDxi L-Glutamate + NAD+ + H2O --> 2-Oxoglutarate + NH3 + NADH + H+ (EC 1.4.1.2, 1.4.1.3, 1.4.1.4), encoded by Glud1 or ENSG00000148672.
- L-Glutamate + H2O + NADP => 2-Oxoglutarate + H + NADPH + Ammonia in the cytosol. GLUDy L-Glutamate + NADP+ + H2O --> 2-Oxoglutarate + NH3 + NADPH + H+ (EC 1.4.1.13, 1.4.1.3, 1.4.1.4), encoded by Glud1 or ENSG00000148672.

Glutamine synthesis
- ATP + L-Glutamate + Ammonia => ADP + L-Glutamine + H + Orthophosphate in the cytosol. GLNS ATP + L-Glutamate + NH3 --> ADP + Orthophosphate + L-Glutamine (EC 6.3.1.2), encoded by Glul or ENSG00000135821.

Glutamine degradation
- L-Glutamine + H2O => L-Glutamate + Ammonia in the mitochondrion. GLUNm L-Glutamine + H2O --> L-Glutamate + NH3 (EC 1.4.1.13, 1.4.7.1, 3.5.1.2), encoded by Gls or Gls2 or ENSG00000115419 or ENSG00000135423.

Glutamine degradation - cytosolic
- L-Glutamine + H2O => L-Glutamate + Ammonia in the cytosol. GLUN mitoMap L-Glutamine + H2O --> L-Glutamate + NH3, encoded by Gls or Cad or ENSG00000115419 or ENSG00000084774.

Serine degradation
- L-Serine => Ammonia + Pyruvate in the cytosol. r0060 L-Serine --> Pyruvate + Ammonia, encoded by Sds or Srr or Sdsl or ENSG00000135094 or ENSG00000167720 or ENSG00000139410.

Citrulline biosynthesis
- 2 ATP + HCO3- + Ammonia => 2 ADP + Carbamoyl phosphate + 2 H + Orthophosphate in the mitochondrion. CBPSam 2 ATP + Ammonia + HCO3 --> 2 ADP + Orthophosphate + Carbamoyl phosphate (EC 6.3.4.16, 6.3.5.5), encoded by Cps1 or ENSG00000021826.
- Carbamoyl phosphate + L-Ornithine => L-Citrulline + H + Orthophosphate in the mitochondrion. OCBTm Carbamoyl phosphate + L-Ornithine --> Orthophosphate + L-Citrulline (EC 2.1.3.3), encoded by Otc or ENSG00000036473.

NOS Signalling
- L-Arginine + H + NADPH + Oxygen => H2O + NADP + N(omega)-Hydroxyarginine in the cytosol. NOS1 L-Arginine + Oxygen + NADPH + H+ --> N-(omega)-Hydroxyarginine + NADP+ + H2O (EC 1.14.13.39), encoded by Nos2 or ENSG00000007171.
- NADPH + N(omega)-Hydroxyarginine + Oxygen => L-Citrulline + H2O + H + NADP + Nitric oxide in the cytosol. NOS2 NADPH + 2 N-(omega)-Hydroxyarginine + 2 Oxygen + H+ --> NADP+ + 2 Nitric oxide + 2 L-Citrulline + 2 H2O (EC 1.14.13.39), encoded by Nos2 or ENSG00000007171.

Glutathione degradation
- Glutathione + H2O => Cys-Gly + L-Glutamate in the cytosol. r0129 Glutathione + H2O --> Cys-Gly + L-Glutamate, encoded by Ggt6 or Ggt7 or ENSG00000167741 or ENSG00000131067.
- Cys-Gly + H2O => L-Cysteine + Glycine in the cytosol. AMPTASECG Cys-Gly + H2O --> L-Cysteine + Glycine (EC 3.4.11.1, 3.4.11.2, 3.4.11.23), encoded by Anpep or ENSG00000166825.

Glutathione synthesis
- ATP + L-Cysteine + L-Glutamate => ADP + gamma-L-Glutamyl-L-cysteine + H + Orthophosphate in the cytosol. GLUCYS ATP + L-Glutamate + L-Cysteine --> ADP + Orthophosphate + gamma-L-Glutamyl-L-cysteine (EC 6.3.2.2), encoded by Gclc or ENSG00000001084.
- ATP + gamma-L-Glutamyl-L-cysteine + Glycine => ADP + Glutathione + H + Orthophosphate in the cytosol. GTHS ATP + gamma-L-Glutamyl-L-cysteine + Glycine --> ADP + Orthophosphate + Glutathione (EC 6.3.2.3), encoded by Gss or ENSG00000100983.

Phenylalanine degradation
- Oxygen + L-Phenylalanine + Tetrahydrobiopterin => Dihydrobiopterin + H2O + L-Tyrosine in the cytosol. r0399 Tetrahydrobiopterin + L-Phenylalanine + Oxygen --> Dihydrobiopterin + L-Tyrosine + H2O, encoded by Pah or ENSG00000171759.
- Dihydrobiopterin + H + NADH <=> NAD + Tetrahydrobiopterin in the cytosol. DHPR Dihydrobiopterin + NADH + H+ --> Tetrahydrobiopterin + NAD+ (EC 1.5.1.34), encoded by Qdpr or ENSG00000151552.

Asparagine synthesis
- L-Aspartate + ATP + L-Glutamine + H2O => AMP + L-Asparagine + L-Glutamate + H + Diphosphate in the cytosol. ASNS1 ATP + L-Aspartate + L-Glutamine + H2O --> AMP + Diphosphate + L-Asparagine + L-Glutamate (EC 6.3.5.4), encoded by Asns or ENSG00000070669.

Asparagine degradation
- L-Asparagine + H2O => L-Aspartate + Ammonia in the cytosol. r0127 L-Asparagine + H2O --> L-Aspartate + Ammonia, encoded by Aspg or ENSG00000166183.

Beta-alanine synthesis
- L-Aspartate + H => beta-Alanine + CO2 in the cytosol. ASP1DC L-Aspartate --> beta-Alanine + CO2 (EC 4.1.1.11, 4.1.1.15), encoded by Gadl1 or ENSG00000144644. Closed in the default model.

Creatine ATP buffer
- ATP + Creatine <=> ADP + Phosphocreatine in the cytosol. CKc ATP + Creatine --> ADP + Phosphocreatine (EC 2.7.3.2), encoded by Ckb or Ckm or ENSG00000166165 or ENSG00000104879.
- ATP + Creatine <=> ADP + Phosphocreatine in the mitochondrion. CK ATP + Creatine --> ADP + Phosphocreatine (EC 2.7.3.2), encoded by (Ckmt2 or ENSG00000131730) or Ckmt1.

Acetate production
- Acetyl-CoA + H2O => Acetate + CoA + H in the cytosol. ACOAHi Acetyl-CoA + H2O --> CoA + Acetate, encoded by Acot12 or ENSG00000172497.